One subsystem of Path2Models BMID000000140313, a genome-scale metabolic model of Streptomyces bingchenggensis (strain BCW-1): 4 reactions and 7 genes.
The model assigns no subsystems; reactions are grouped by the KEGG pathway of their KEGG reaction, so a group may be only a fragment of its pathway. Arrows are two-way because the pipeline did not curate directions.

1. dTDPglucose 4,6-hydro-lyase, EC 4.2.1.46
   H2O + dTDP-4-dehydro-6-deoxy-alpha-D-glucose <=> dTDP-alpha-D-glucose  (intracellular)
   Genes: SBI_06865 or SBI_08409 or MetaCyc_GHKA_5480_MONOMER or MetaCyc_GHKA_6932_MONOMER or MetaCyc_GHKA_8490_MONOMER

2. 4-hydroxyphenylpyruvate:oxygen oxidoreductase (decarboxylating), EC 1.13.11.46
   CO(2) + (S)-4-hydroxymandelate <=> 3-(4-hydroxyphenyl)pyruvate + dioxygen  (intracellular)
   Genes: SBI_01126

3. R06626
   L-4-hydroxyphenylglycine + 3-(4-hydroxyphenyl)pyruvate <=> 4-hydroxyphenylglyoxylate + L-tyrosine zwitterion  (intracellular)
   Genes: SBI_01124

4. R06634
   pyridoxamine 5'-phosphate(1-) + 3,5-Dihydroxyphenylglyoxylate <=> pyridoxal 5'-phosphate + 3,5-Dihydroxy-phenylglycine  (intracellular)
   Genes: SBI_01124

Genes: SBI_06865, SBI_08409, MetaCyc_GHKA_5480_MONOMER, MetaCyc_GHKA_6932_MONOMER, MetaCyc_GHKA_8490_MONOMER, SBI_01126, SBI_01124

Subsystem: Biosynthesis of vancomycin group antibiotics